Anaerotruncus_SEED_model (itsamit/BovineGut): Exchange and demand reactions
Organism: an organism or community that the file does not name
83 reactions.

Boundary reactions, cytosol_0, both ways: 4-5-dihydroxy-2-3-pentanedione; glycogen(n-1); S-Adenosyl-4-methylthio-2-oxobutanoate; Biomass.

Boundary reactions, extracellular_0, both ways: L-methionine R-oxide; Pb; Salicin; L-Proline; Na+; Cd2+; GLUM; D-Fructose; H2O; Cu2+; H+; D-Mannitol; chromate; NH3; L-Arginine; Ornithine; hexanesulfonate; Maltose; Nicotinamide ribonucleotide; L-Methionine; Zn2+; Sucrose; ethanesulfonate; Dulcose; Taurine; D-Methionine; N-Acetyl-D-glucosamine; Ursin; Riboflavin; Amylotriose; Sorbitol; Mg; D-Mannose; Isethionate; butanesulfonate; fe3; Co2+; L-Methionine S-oxide; Hg2+; L-Cysteate; D-Glucose; Phosphate; MOPS; TRHL; HYXN; Sulfoacetate; Sulfate; Maltohexaose; BIOT; O2; methanesulfonate; Uracil; CO2; L-Tyrosine; TTP; ocdca; Ala-Leu; L-Tryptophan; Heme; Menaquinone 7; Spermidine; Cl-; Mn2+; meso-2,6-Diaminopimelate; K+; Stachyose; L-Phenylalanine; Folate; Lanosterol; Ca2+; L-Isoleucine; Thiamin; Ala-His; CoA; Adenosine; Fe2+; N2; PPi.

Boundary reactions, extracellular_0, leaves the system: Cellulose.